Lipoic acid metabolism in Salmonella paratyphi A (strain AKU_12601)
Subsystem of Path2Models BMID000000141324, a genome-scale metabolic model of Salmonella paratyphi A (strain AKU_12601). It holds 6 reactions and 4 genes.
The model assigns no subsystems; reactions are grouped by the KEGG pathway of their KEGG reaction, so a group may be only a fragment of its pathway. Arrows are two-way because the pipeline did not curate directions.

1. R07771, EC 2.7.7.63
   AMP + a [lipoyl-carrier protein] N6-lipoyl-L-lysine ⇌ lipoyl-AMP(1-) + apoprotein  (intracellular)
   Genes: SSPA4071

2. ATP:lipoate adenylyltransferase, EC 2.7.7.63
   H(+) + lipoate + ATP ⇌ diphosphate(3-) + lipoyl-AMP(1-)  (intracellular)
   Genes: SSPA4071 or MetaCyc_GH9O_5743_MONOMER

3. lipoyl-[acp]:protein N6-lipoyltransferase, EC 2.3.1.181
   holo-[acyl-carrier protein] + a [lipoyl-carrier protein] N6-lipoyl-L-lysine ⇌ Lipoyl-[acp] + apoprotein  (intracellular)
   Genes: SSPA1951

4. octanoyl-[acp]:sulfur sulfurtransferase, EC 2.8.1.8
   2 5'-deoxyadenosine + 2 L-methionine zwitterion + Lipoyl-[acp] ⇌ 2 S-adenosyl-L-methionine + 2 a sulfur acceptor + octanoyl-[acyl-carrier protein]  (intracellular)
   Genes: SSPA1953

5. protein N6-(octanoyl)lysine:sulfur sulfurtransferase, EC 2.8.1.8
   2 5'-deoxyadenosine + 2 L-methionine zwitterion + a [lipoyl-carrier protein] N6-lipoyl-L-lysine ⇌ 2 S-adenosyl-L-methionine + Protein N6-(octanoyl)lysine + 2 a sulfur acceptor  (intracellular)
   Genes: SSPA1953

6. octanoyl-[acp]:protein N6-octanoyltransferase, EC 2.3.1.181
   apoprotein + octanoyl-[acyl-carrier protein] ⇌ Protein N6-(octanoyl)lysine + holo-[acyl-carrier protein]  (intracellular)
   Genes: SSPA1951

Genes: SSPA1953, SSPA1951, SSPA4071, MetaCyc_GH9O_5743_MONOMER